One subsystem of AGORA 1.03 Ruminococcus champanellensis 18P13, a genome-scale metabolic model of Ruminococcus champanellensis 18P13: 8 reactions and 8 genes.

1. L,L-diaminopimelate aminotransferase
   LL-2,6-Diaminoheptanedioate + 2-Oxoglutarate <-> L-glutamate(1-) + Water + proton + 2,3,4,5-Tetrahydrodipicolinate  (cytosol)
   Genes: 213810.4.peg.1738

2. 6-Amino-2-oxohexanoate cyclation
   6-amino-2-oxohexanoic acid <-> 1-piperideine-2-carboxylate + Water  (cytosol)

3. diaminopimelate epimerase, EC 5.1.1.7
   LL-2,6-Diaminoheptanedioate <-> meso-2,6-Diaminoheptanedioate  (cytosol)
   Genes: 213810.4.peg.1737

4. diaminopimelate decarboxylase, EC 4.1.1.20
   meso-2,6-Diaminoheptanedioate + proton -> carbon dioxide + L-lysinium(1+)  (cytosol)
   Genes: 213810.4.peg.432 or 213810.4.peg.484

5. lysine decarboxylase, EC 4.1.1.18
   proton + L-lysinium(1+) -> 1,5-Diaminopentane + carbon dioxide  (cytosol)
   Genes: 213810.4.peg.1583 or 213810.4.peg.2170

6. dihydrodipicolinate synthase
   L-Aspartate 4-semialdehyde + pyruvate -> 2,3-Dihydrodipicolinate + 2 Water + proton  (cytosol)
   Genes: 213810.4.peg.1928

7. dihydrodipicolinate reductase (NADPH), EC 1.3.1.26
   2,3-Dihydrodipicolinate + proton + Nicotinamide adenine dinucleotide phosphate - reduced -> Nicotinamide adenine dinucleotide phosphate + 2,3,4,5-Tetrahydrodipicolinate  (cytosol)
   Genes: 213810.4.peg.1927

8. L-2-Amino-6-oxopimelate conversion to 2,3,4,5-Tetrahydrodipicolinate (spontaneous)
   L-2-Amino-6-oxopimelate -> Water + proton + 2,3,4,5-Tetrahydrodipicolinate  (cytosol)

Subsystem: Lysine metabolism